Valine, leucine and isoleucine degradation in Amycolatopsis mediterranei S699
Subsystem of Path2Models BMID000000140876, a genome-scale metabolic model of Amycolatopsis mediterranei S699. It holds 28 reactions and 53 genes.
The model assigns no subsystems; reactions are grouped by the KEGG pathway of their KEGG reaction, so a group may be only a fragment of its pathway. Arrows are two-way because the pipeline did not curate directions.

1. Acetyl-CoA:acetyl-CoA C-acetyltransferase, EC 2.3.1.16, 2.3.1.9
   CoA + acetoacetyl-CoA(4-) <=> 2 acetyl-CoA(4-)  (intracellular)
   Genes: RAM_RS07970 or RAM_RS12850 or RAM_RS12875 or RAM_RS17010 or RAM_RS19285 or RAM_RS34965 or RAM_RS36250 or RAM_RS39755 or RAM_RS40825 or RAM_RS46490
   KEGG R00238

2. (S)-3-hydroxy-3-methylglutaryl-CoA acetoacetate-lyase (acetyl-CoA-forming), EC 4.1.3.4
   acetoacetate + acetyl-CoA(4-) <=> (3S)-3-hydroxy-3-methylglutaryl-CoA(5-)  (intracellular)
   Genes: RAM_RS04940 or RAM_RS07385
   KEGG R01360

3. (S)-3-Hydroxy-3-methylglutaryl-CoA hydro-lyase (trans-3-methylglutaconyl-CoA-forming), EC 4.2.1.18
   H2O + 3-methylglutaconyl-CoA <=> (3S)-3-hydroxy-3-methylglutaryl-CoA(5-)  (intracellular)
   Genes: RAM_RS33515
   KEGG R02085

4. R07600, EC 1.2.4.4
   H(+) + [Dihydrolipoyllysine-residue (2-methylpropanoyl)transferase] S-(2-methylpropanoyl)dihydrolipoyllysine + Thiamine diphosphate <=> 2-Methyl-1-hydroxypropyl-TPP + Enzyme N6-(lipoyl)lysine  (intracellular)
   Genes: RAM_RS35845
   KEGG R07600

5. R07599, EC 1.2.4.4
   2 H(+) + 3-methyl-2-oxobutanoate + Thiamine diphosphate <=> CO(2) + 2-Methyl-1-hydroxypropyl-TPP  (intracellular)
   Genes: RAM_RS35845
   KEGG R07599

6. R07603, EC 1.2.4.4
   2 H(+) + (S)-3-methyl-2-oxovalerate + Thiamine diphosphate <=> CO(2) + 2-Methyl-1-hydroxybutyl-TPP  (intracellular)
   Genes: RAM_RS35845 or RAM_RS04665 or RAM_RS10565 or lpdA or lpdA
   KEGG R07603

7. R07604, EC 1.2.4.4
   H(+) + [Dihydrolipoyllysine-residue (2-methylpropanoyl)transferase] S-(2-methylbutanoyl)dihydrolipoyllysine + Thiamine diphosphate <=> 2-Methyl-1-hydroxybutyl-TPP + Enzyme N6-(lipoyl)lysine  (intracellular)
   Genes: RAM_RS35845 or RAM_RS04665 or RAM_RS10565 or lpdA or lpdA
   KEGG R07604

8. enzyme N6-(dihydrolipoyl)lysine:NAD+ oxidoreductase, EC 1.8.1.4
   H(+) + NADH(2-) + Enzyme N6-(lipoyl)lysine <=> dihydrolipoylprotein + NAD(+)  (intracellular)
   Genes: RAM_RS04665 or RAM_RS10565 or lpdA or lpdA or RAM_RS02750 or RAM_RS02755 or sucB or RAM_RS35845 or RAM_RS10015 or aceE or RAM_RS38120 or RAM_RS38125 or pdhA or pdhA or RAM_RS46405 or RAM_RS46410
   KEGG R07618

9. (S)-2-methylbutanoyl-CoA:enzyme N6-(dihydrolipoyl)lysine S-(2-methylbutanoyl)transferase, EC 2.3.1.168
   dihydrolipoylprotein + 2-methylbutanoyl-CoA <=> CoA + [Dihydrolipoyllysine-residue (2-methylpropanoyl)transferase] S-(2-methylbutanoyl)dihydrolipoyllysine  (intracellular)
   Genes: RAM_RS04665 or RAM_RS10565 or lpdA or lpdA or RAM_RS35845
   KEGG R03174

10. 3-Hydroxy-2-methylpropanoate:NAD+ oxidoreductase, EC 1.1.1.31, 1.1.1.35
   3-hydroxy-2-isobutyrate + NAD(+) <=> H(+) + NADH(2-) + (S)-methylmalonate semialdehyde  (intracellular)
   Genes: RAM_RS39750
   KEGG R05066

11. (S)-Methylmalonate semialdehyde:NAD+ oxidoreductase (CoA-propanoylating), EC 1.2.1.27
   CoA + NAD(+) + (S)-methylmalonate semialdehyde <=> NADH(2-) + CO(2) + propionyl-CoA(4-)  (intracellular)
   Genes: RAM_RS15345 or RAM_RS33360
   KEGG R00935

12. R07601, EC 1.2.4.4
   2 H(+) + 4-methyl-2-oxopentanoate + Thiamine diphosphate <=> CO(2) + 3-Methyl-1-hydroxybutyl-TPP  (intracellular)
   Genes: RAM_RS35845
   KEGG R07601

13. R07602, EC 1.2.4.4
   H(+) + [Dihydrolipoyllysine-residue (2-methylpropanoyl)transferase] S-(3-methylbutanoyl)dihydrolipoyllysine + Thiamine diphosphate <=> 3-Methyl-1-hydroxybutyl-TPP + Enzyme N6-(lipoyl)lysine  (intracellular)
   Genes: RAM_RS35845
   KEGG R07602

14. (2S,3S)-3-hydroxy-2-methylbutanoyl-CoA:NAD+ oxidoreductase, EC 1.1.1.178, 1.1.1.35
   H(+) + NADH(2-) + 2-methylacetoacetyl-CoA(4-) <=> (2S,3S)-3-hydroxy-2-methylbutanoyl-CoA(4-) + NAD(+)  (intracellular)
   Genes: RAM_RS39750
   KEGG R04203

15. (2S,3S)-3-Hydroxy-2-methylbutanoyl-CoA hydro-liase, EC 4.2.1.17
   H2O + 2-methylbut-2-enoyl-CoA <=> (2S,3S)-3-hydroxy-2-methylbutanoyl-CoA(4-)  (intracellular)
   Genes: RAM_RS02760 or RAM_RS08145 or RAM_RS12510 or RAM_RS12890 or RAM_RS16985 or RAM_RS17030 or RAM_RS19385 or RAM_RS19420 or RAM_RS25065 or RAM_RS32015 or RAM_RS36090 or RAM_RS36245 or RAM_RS39750
   KEGG R04204

16. L-Valine:NAD+ oxidoreductase(deaminating), EC 1.4.1.23, 1.4.1.9
   H(+) + NADH(2-) + NH4(+) + 3-methyl-2-oxobutanoate <=> L-valine zwitterion + H2O + NAD(+)  (intracellular)
   Genes: RAM_RS35005 or RAM_RS11020 or RAM_RS23850
   KEGG R01434

17. L-leucine:NAD+ oxidoreductase (deaminating), EC 1.4.1.9
   H(+) + NADH(2-) + NH4(+) + 4-methyl-2-oxopentanoate <=> L-leucine zwitterion + H2O + NAD(+)  (intracellular)
   Genes: RAM_RS11020 or RAM_RS23850
   KEGG R01088

18. L-Leucine:2-oxoglutarate aminotransferase, EC 2.6.1.42, 2.6.1.6, 2.6.1.67
   4-methyl-2-oxopentanoate + L-glutamate <=> L-leucine zwitterion + 2-oxoglutarate  (intracellular)
   Genes: RAM_RS11020 or RAM_RS23850
   KEGG R01090

19. L-Valine:2-oxoglutarate aminotransferase, EC 2.6.1.42, 2.6.1.6
   3-methyl-2-oxobutanoate + L-glutamate <=> L-valine zwitterion + 2-oxoglutarate  (intracellular)
   Genes: RAM_RS11020 or RAM_RS23850 or RAM_RS35005
   KEGG R01214

20. L-Isoleucine:2-oxoglutarate aminotransferase, EC 2.6.1.42, 2.6.1.67
   2-oxoglutarate + L-isoleucine zwitterion <=> (S)-3-methyl-2-oxovalerate + L-glutamate  (intracellular)
   Genes: RAM_RS11020 or RAM_RS23850
   KEGG R02199

21. L-Isoleucine:oxygen oxidoreductase (deaminating), EC 1.4.3.2
   H2O + L-isoleucine zwitterion + dioxygen <=> NH4(+) + hydrogen peroxide + (S)-3-methyl-2-oxovalerate  (intracellular)
   Genes: RAM_RS11020 or RAM_RS23850
   KEGG R02197

22. L-3-amino-isobutanoate:2-oxoglutarate aminotransferase, EC 2.6.1.22
   2-oxoglutarate + (S)-3-aminoisobutyric acid zwitterion <=> L-glutamate + (S)-methylmalonate semialdehyde  (intracellular)
   Genes: gabT
   KEGG R04188

23. Propanoyl-CoA:carbon-dioxide ligase (ADP-forming), EC 6.4.1.3
   H(+) + (S)-methylmalonyl-CoA(5-) + ADP + phosphate <=> ATP + bicarbonate + propionyl-CoA(4-)  (intracellular)
   Genes: RAM_RS04795 or RAM_RS14555
   KEGG R01859

24. 3-Methylcrotonoyl-CoA:carbon-dioxide ligase (ADP-forming), EC 6.4.1.4
   H(+) + ADP + phosphate + 3-methylglutaconyl-CoA <=> ATP + 3-methylbut-2-enoyl-CoA + bicarbonate  (intracellular)
   Genes: RAM_RS39900
   KEGG R04138

25. 3-Hydroxyisopentyl-CoA hydro-lyase, EC 4.2.1.17
   H2O + 3-methylbut-2-enoyl-CoA <=> 3-hydroxyisovaleryl-CoA  (intracellular)
   Genes: RAM_RS02760 or RAM_RS08145 or RAM_RS12510 or RAM_RS12890 or RAM_RS16985 or RAM_RS17030 or RAM_RS19385 or RAM_RS19420 or RAM_RS25065 or RAM_RS32015 or RAM_RS36090 or RAM_RS36245 or RAM_RS39750
   KEGG R04137

26. (R)-Methylmalonyl-CoA CoA-carbonylmutase, EC 5.4.99.2
   succinyl-CoA(5-) <=> (R)-methylmalonyl-CoA(5-)  (intracellular)
   Genes: RAM_RS04630 or scpA or icmF
   KEGG R00833

27. Methylmalonyl-CoA epimerase, EC 5.1.99.1
   (R)-methylmalonyl-CoA(5-) <=> (S)-methylmalonyl-CoA(5-)  (intracellular)
   Genes: mce
   KEGG R02765

28. (S)-3-Hydroxyisobutyryl-CoA hydro-lyase, EC 4.2.1.17
   H2O + methacrylyl-CoA <=> (S)-3-hydroxyisobutyryl-CoA  (intracellular)
   Genes: RAM_RS02760 or RAM_RS08145 or RAM_RS12510 or RAM_RS12890 or RAM_RS16985 or RAM_RS17030 or RAM_RS19385 or RAM_RS19420 or RAM_RS25065 or RAM_RS32015 or RAM_RS36090 or RAM_RS36245 or RAM_RS39750
   KEGG R04224